Path2Models BMID000000140859: Butirosin and neomycin biosynthesis
Organism: Tannerella forsythia (strain ATCC 43037 / JCM 10827 / FDC 338)
1 reaction and 1 gene.
The model assigns no subsystems; reactions are grouped by the KEGG pathway of their KEGG reaction, so a group may be only a fragment of its pathway. Arrows are two-way because the pipeline did not curate directions.

reaction | equation | compartment | EC | gene rule | PMID
ATP:D-glucose 6-phosphotransferase | H(+) + beta-D-glucose 6-phosphate(2-) + ADP <=> ATP + D-glucopyranose | intracellular | 2.7.1.1, 2.7.1.2 | BFO_RS04335 [BFO_0991] | -